One subsystem of EMBL GEMs Actinomyces odontolyticus ATCC 17982, a genome-scale metabolic model of Actinomyces odontolyticus ATCC 17982: 3 reactions and 4 genes.
The model file names no subsystems; reactions are grouped by the subsystem or pathway that their identifiers have in BiGG, VMH, KEGG or MetaCyc, so a group may be only a fragment of its pathway.

1. Fatty acid  CoA ligase  hexadecanoate, EC 6.2.1.3
   ATP + Coenzyme A + Hexadecanoate (n-C16:0) -> AMP + Palmitoyl-CoA (n-C16:0CoA) + Diphosphate  (cytosol)
   Genes: WP_003792336.1 or WP_003792457.1 or WP_003792786.1 or WP_003792990.1

2. Fatty acid  CoA ligase  hexadecenoate
   ATP + Coenzyme A + Hexadecenoate (n-C16:1) -> AMP + Hexadecenoyl-CoA (n-C16:1CoA) + Diphosphate  (cytosol)
   Genes: WP_003792336.1 or WP_003792786.1

3. Fatty acid  CoA ligase  octadecenoate
   ATP + Coenzyme A + Octadecenoate (n-C18:1) -> AMP + Octadecenoyl-CoA (n-C18:1CoA) + Diphosphate  (cytosol)
   Genes: WP_003792336.1 or WP_003792786.1

Subsystem: Fatty acid activation